A KEGG organism pathway
Organism: Clostridioides difficile R20291 (Prokaryotes > Bacteria > Clostridia > Clostridioides)
Genes are placed on KEGG's reference pathway by orthology. The organism may not use every step.

Reactions
5-Oxoproline => L-Glutamate. ATP + 5-Oxoproline + 2 H2O <=> ADP + Orthophosphate + L-Glutamate (R00251, EC 3.5.2.9). Catalysed by 5-oxoprolinase (ATP-hydrolysing) subunit A: CDR20291_1230.
Glutathione => Cys-Gly + L-Glutamate. Glutathione + H2O <=> Cys-Gly + L-Glutamate (R00494, EC 3.4.19.13). Catalysed by gamma-glutamyltranspeptidase / glutathione hydrolase: CDR20291_1383.
Cys-Gly => Glycine + L-Cysteine. Cys-Gly + H2O <=> L-Cysteine + Glycine (R00899, EC 3.4.11.1, 3.4.13.-). Catalysed by leucyl aminopeptidase: pepA (CDR20291_1140); dipeptidase D: pepD (CDR20291_0634).
Glutathione + L-Amino acid => (5-L-Glutamyl)-L-amino acid + Cys-Gly. Glutathione + L-Amino acid <=> Cys-Gly + (5-L-Glutamyl)-L-amino acid (R01262, EC 2.3.2.2). Catalysed by gamma-glutamyltranspeptidase / glutathione hydrolase: CDR20291_1383.
R-S-Glutathione => R-S-Cysteinylglycine + L-Glutamate. R-S-Glutathione + H2O <=> R-S-Cysteinylglycine + L-Glutamate (R03916, EC 2.3.2.2). Catalysed by gamma-glutamyltranspeptidase / glutathione hydrolase: CDR20291_1383.
R-S-Cysteinylglycine => S-Substituted L-cysteine + Glycine. R-S-Cysteinylglycine + H2O <=> S-Substituted L-cysteine + Glycine (R04951, EC 3.4.11.1, 3.4.13.-). Catalysed by leucyl aminopeptidase: pepA; dipeptidase D: pepD.
Putrescine => Spermidine. S-Adenosylmethioninamine + Putrescine <=> 5'-Methylthioadenosine + Spermidine (R01920, EC 2.5.1.16). Catalysed by spermidine synthase: speE (CDR20291_0820).
Cadaverine => Aminopropylcadaverine. S-Adenosylmethioninamine + Cadaverine <=> 5'-Methylthioadenosine + Aminopropylcadaverine (R08359, EC 2.5.1.16). Catalysed by spermidine synthase: speE.

Other genes on the map
[EC:3.4.13.-]

The pathway described above: Glutathione metabolism - Clostridioides difficile R20291
KEGG pathway cdl00480
Class: Metabolism > Metabolism of other amino acids
